Arginine biosynthesis - Cutibacterium acnes TypeIA2 P.acn17
KEGG pathway pav00220
Organism: Cutibacterium acnes TypeIA2 P.acn17 (Prokaryotes > Bacteria > Actinomycetota > Cutibacterium)
The steps and any description are KEGG's general ones. This genome's genes are matched to them by orthology.
Only part of this genome's gene assignments is listed here.
Class: Metabolism > Amino acid metabolism

Ornithine biosynthesis, glutamate => ornithine (module M00028, complete in this genome)
1) L-Glutamate => N-Acetyl-L-glutamate. Acetyl-CoA + L-Glutamate <=> CoA + N-Acetyl-L-glutamate (R00259, EC 2.3.1.1). Catalysed by glutamate N-acetyltransferase / amino-acid N-acetyltransferase: TIA2EST22_06730.
2) N-Acetyl-L-glutamate => N-Acetyl-L-glutamate 5-phosphate. ATP + N-Acetyl-L-glutamate <=> ADP + N-Acetyl-L-glutamate 5-phosphate (R02649, EC 2.7.2.8). Catalysed by acetylglutamate kinase: TIA2EST22_06725.
3) N-Acetyl-L-glutamate 5-phosphate => N-Acetyl-L-glutamate 5-semialdehyde. N-Acetyl-L-glutamate 5-semialdehyde + Orthophosphate + NADP+ <=> N-Acetyl-L-glutamate 5-phosphate + NADPH + H+ (R03443, EC 1.2.1.38). Catalysed by N-acetyl-gamma-glutamyl-phosphate reductase: TIA2EST22_06735.
4) N-Acetyl-L-glutamate 5-semialdehyde => N-Acetylornithine. N-Acetylornithine + 2-Oxoglutarate <=> N-Acetyl-L-glutamate 5-semialdehyde + L-Glutamate (R02283, EC 2.6.1.11). Catalysed by acetylornithine/N-succinyldiaminopimelate aminotransferase: TIA2EST22_06720.
5) N-Acetylornithine <=> L-Ornithine. N-Acetylornithine + L-Glutamate <=> L-Ornithine + N-Acetyl-L-glutamate (R02282, EC 2.3.1.35). Catalysed by glutamate N-acetyltransferase / amino-acid N-acetyltransferase: TIA2EST22_06730.

Arginine biosynthesis, ornithine => arginine (module M00844, complete in this genome)
1) Carbamoyl phosphate + L-Ornithine => L-Citrulline. Carbamoyl phosphate + L-Ornithine <=> Orthophosphate + L-Citrulline (R01398, EC 2.1.3.3). Catalysed by ornithine carbamoyltransferase: TIA2EST22_02930.
2) L-Citrulline + L-Aspartate => N-(L-Arginino)succinate. ATP + L-Citrulline + L-Aspartate <=> AMP + Diphosphate + N-(L-Arginino)succinate (R01954, EC 6.3.4.5). Catalysed by argininosuccinate synthase: TIA2EST22_10745.
3) N-(L-Arginino)succinate => L-Arginine + Fumarate. N-(L-Arginino)succinate <=> Fumarate + L-Arginine (R01086, EC 4.3.2.1). Catalysed by argininosuccinate lyase: TIA2EST22_06715.

Ornithine-ammonia cycle (module M00978, partly present)
1) Ammonia => L-Glutamine. ATP + L-Glutamate + Ammonia <=> ADP + Orthophosphate + L-Glutamine (R00253, EC 6.3.1.2). Catalysed by glutamine synthetase: TIA2EST22_03360, TIA2EST22_03395.
2) L-Glutamine => Carbamoyl phosphate. 2 ATP + L-Glutamine + HCO3- + H2O <=> 2 ADP + Orthophosphate + L-Glutamate + Carbamoyl phosphate (R00575, EC 6.3.5.5). Catalysed by carbamoyl-phosphate synthase large subunit: carB (TIA2EST22_04970); carbamoyl-phosphate synthase small subunit: TIA2EST22_04965.
3) Carbamoyl phosphate => L-Citrulline. Reaction R01398 (TIA2EST22_02930), as in step 1 of module M00844.
4) L-Citrulline => N-(L-Arginino)succinate. Reaction R01954 (TIA2EST22_10745), as in step 2 of module M00844.
5) N-(L-Arginino)succinate => L-Arginine. Reaction R01086 (TIA2EST22_06715), as in step 3 of module M00844.
6) L-Arginine => CO2 + Ammonia. Reaction R13308.

Further reactions
- L-Glutamate <=> Ammonia. L-Glutamate + NAD+ + H2O <=> 2-Oxoglutarate + Ammonia + NADH + H+ (R00243, EC 1.4.1.2). Catalysed by glutamate dehydrogenase: TIA2EST22_06620.
- Ammonia <=> Carbamoyl phosphate. ATP + Ammonia + HCO3- <=> ADP + Carbamoyl phosphate + H2O (R00150, EC 2.7.2.2). Catalysed by carbamate kinase: TIA2EST22_02935.
- L-Glutamate <=> Ammonia. L-Glutamate + NADP+ + H2O <=> 2-Oxoglutarate + Ammonia + NADPH + H+ (R00248, EC 1.4.1.4). Catalysed by glutamate dehydrogenase (NADP+): TIA2EST22_07590.
- L-Arginine <=> L-Citrulline. L-Arginine + H2O <=> L-Citrulline + Ammonia (R00552, EC 3.5.3.6). Catalysed by arginine deiminase: TIA2EST22_02925.
- L-Glutamine => Ammonia. L-Glutamine + H2O <=> L-Glutamate + Ammonia (R00256, EC 3.5.1.2, 6.3.5.5). Catalysed by carbamoyl-phosphate synthase large subunit: carB; carbamoyl-phosphate synthase small subunit: TIA2EST22_04965; phosphoribosylformylglycinamidine synthase subunit PurQ / glutaminase: TIA2EST22_09725.

Modules complete in this genome
- Ornithine biosynthesis, glutamate => ornithine (M00028)
- Arginine biosynthesis, ornithine => arginine (M00844)
